S85_minglc_871_04-11-2021 (andreas-wagner-uzh/community-assembly-2022): Transport (part 3 of 3)
Organism: an organism or community that the file does not name
775 reactions.
The model file names no subsystems; reactions are grouped by the subsystem or pathway that their identifiers have in BiGG, VMH, KEGG or MetaCyc, so a group may be only a fragment of its pathway.

reaction | equation | compartment | EC | gene rule | PMID
ijo1366_T_ECOLI_1445_5DGLCNt2rpp | H+ [periplasm] + 5dglcn [periplasm] <-> H+ [cytosol] + 5dglcn [cytosol] | several | - | - | -
ijo1366_T_ECOLI_1952_METSOX2tex | metsox-R-L [extracellular space] <-> metsox-R-L [periplasm] | several | - | - | -
T_ECOLI_1589_METSOX2abcpp | H2O [cytosol] + ATP [cytosol] + metsox-R-L [periplasm] -> ADP [cytosol] + Phosphate [cytosol] + H+ [cytosol] + metsox-R-L [cytosol] | several | - | - | -
L-methionine R-oxide transport via ABC system (periplasm) | H2O [cytosol] + ATP [cytosol] + metsox-R-L [periplasm] -> ADP [cytosol] + Phosphate [cytosol] + H+ [cytosol] + L-methionine-R-sulfoxide; C15998 [cytosol] | several | - | - | -
ijo1366_T_ECOLI_2057_UDPGtex | udpg [extracellular space] <-> udpg [periplasm] | several | - | - | -
ijo1366_T_ECOLI_1832_GTHRDtex | gthrd [extracellular space] <-> gthrd [periplasm] | several | - | - | -
ijo1366_T_ECOLI_1571_GTHRDabcpp | H2O [cytosol] + ATP [cytosol] + gthrd [periplasm] -> ADP [cytosol] + Phosphate [cytosol] + GSH [cytosol] + H+ [cytosol] | several | - | - | -
ijo1366_T_ECOLI_1570_GTHRDabc2pp | H2O [cytosol] + ATP [cytosol] + GSH [cytosol] -> ADP [cytosol] + Phosphate [cytosol] + gthrd [periplasm] + H+ [cytosol] | several | - | - | -
ijo1366_T_ECOLI_1941_MALTTRtexi | malttr [extracellular space] -> malttr [periplasm] | several | - | - | -
ijo1366_T_ECOLI_1585_MALTTRabcpp | H2O [cytosol] + ATP [cytosol] + malttr [periplasm] -> ADP [cytosol] + Phosphate [cytosol] + H+ [cytosol] + malttr [cytosol] | several | - | - | -
T_ECOLI_282_DM_AACALD | aacald [cytosol] -> aacald [extracellular space] | several | - | - | -
ijo1366_T_ECOLI_1490_ALLtex | all-D [extracellular space] <-> all-D [periplasm] | several | - | - | -
ijo1366_T_ECOLI_1491_ALLabcpp | H2O [cytosol] + ATP [cytosol] + all-D [periplasm] -> ADP [cytosol] + Phosphate [cytosol] + H+ [cytosol] + all-D [cytosol] | several | - | - | -
T_ECOLI_1783_GALCTNLtex | galctn-L [extracellular space] <-> galctn-L [periplasm] | several | - | - | -
T_ECOLI_1784_GALCTNLt2pp | H+ [periplasm] + galctn-L [periplasm] -> H+ [cytosol] + galctn-L [cytosol] | several | - | - | -
ijo1366_T_ECOLI_1465_ACSERtpp | O-Acetyl-L-serine [cytosol] -> acser [periplasm] | several | - | - | -
ijo1366_T_ECOLI_2045_TREtex | tre [extracellular space] <-> tre [periplasm] | several | - | - | -
ijo1366_T_ECOLI_2003_TREptspp | Phosphoenolpyruvate [cytosol] + tre [periplasm] -> Pyruvate [cytosol] + tre6p [cytosol] | several | - | - | -
ijo1366_T_ECOLI_1816_GLYBtex | glyb [extracellular space] <-> glyb [periplasm] | several | - | - | -
ijo1366_T_ECOLI_1568_GLYBabcpp | H2O [cytosol] + ATP [cytosol] + glyb [periplasm] -> ADP [cytosol] + Phosphate [cytosol] + H+ [cytosol] + glyb [cytosol] | several | - | - | -
ijo1366_T_ECOLI_1817_GLYBt2pp | H+ [periplasm] + glyb [periplasm] -> H+ [cytosol] + glyb [cytosol] | several | - | - | -
ijo1366_ECOLI_1579_LIPACabcpp_nottransport | H2O [cytosol] + ATP [cytosol] + Cold adapted KDO(2)-lipid (A) [cytosol] -> ADP [cytosol] + Phosphate [cytosol] + H+ [cytosol] + lipa_cold [periplasm] | several | - | - | -
ECOLI_1931_CLIPAtex_nottransport | lipa_cold [periplasm] -> lipa_cold [extracellular space] | several | - | - | -
Cold lipid A transport via ABC system (periplasm to extracellular) | H2O [cytosol] + ATP [cytosol] + lipa_cold [periplasm] -> ADP [cytosol] + Phosphate [cytosol] + H+ [cytosol] + lipa_cold [extracellular space] | several | - | - | -
ijo1366_T_ECOLI_1741_FE3HOXtonex | H+ [periplasm] + fe3hox [extracellular space] -> H+ [cytosol] + fe3hox [periplasm] | several | - | - | -
ijo1366_T_ECOLI_1555_FE3HOXabcpp | H2O [cytosol] + ATP [cytosol] + fe3hox [periplasm] -> ADP [cytosol] + Phosphate [cytosol] + H+ [cytosol] + fe3hox [cytosol] | several | - | - | -
ijo1366_T_ECOLI_1869_PIt2rpp | Phosphate [periplasm] + H+ [periplasm] <-> Phosphate [cytosol] + H+ [cytosol] | several | - | - | -
ijo1366_T_ECOLI_2006_PItex | pi [extracellular space] <-> Phosphate [periplasm] | several | - | - | -
ijo1366_T_ECOLI_1939_MALTHXtexi | malthx [extracellular space] -> malthx [periplasm] | several | - | - | -
ijo1366_T_ECOLI_1583_MALTHXabcpp | H2O [cytosol] + ATP [cytosol] + malthx [periplasm] -> ADP [cytosol] + Phosphate [cytosol] + H+ [cytosol] + Maltohexaose [cytosol] | several | - | - | -
ijo1366_T_ECOLI_1688_CYTDtex | cytd [extracellular space] <-> cytd [periplasm] | several | - | - | -
ijo1366_T_ECOLI_1690_CYTDt2rpp | H+ [periplasm] + cytd [periplasm] <-> H+ [cytosol] + cytd [cytosol] | several | - | - | -
ijo1366_T_ECOLI_1689_CYTDt2pp | H+ [periplasm] + cytd [periplasm] -> H+ [cytosol] + cytd [cytosol] | several | - | - | -
ijo1366_T_ECOLI_1495_ANHGMtex | anhgm [extracellular space] <-> anhgm [periplasm] | several | - | - | -
ijo1366_ECOLI_1496_AGMt2pp_nottransport | H+ [periplasm] + anhgm [periplasm] -> H+ [cytosol] + N-Acetyl-D-glucosamine(anhydrous)N-Acetylmuramic acid [cytosol] | several | - | - | -
ijo1366_T_ECOLI_2037_TCYNTtex | tcynt [extracellular space] <-> tcynt [periplasm] | several | - | - | -
ijo1366_T_ECOLI_2047_TSULtex | tsul [extracellular space] <-> tsul [periplasm] | several | - | - | -
ijo1366_T_ECOLI_1637_TSULabcpp | H2O [cytosol] + ATP [cytosol] + tsul [periplasm] -> ADP [cytosol] + Phosphate [cytosol] + H+ [cytosol] + tsul [cytosol] | several | - | - | -
ijo1366_T_ECOLI_1814_GLYALDtex | glyald [extracellular space] <-> glyald [periplasm] | several | - | - | -
ijo1366_T_ECOLI_1815_GLYALDtpp | glyald [periplasm] <-> glyald [cytosol] | several | - | - | -
ijo1366_T_ECOLI_2052_TYRtex | tyr-L [extracellular space] <-> tyr-L [periplasm] | several | - | - | -
ijo1366_T_ECOLI_1886_TYRt2rpp | H+ [periplasm] + tyr-L [periplasm] <-> H+ [cytosol] + L-Tyrosine [cytosol] | several | - | - | -
ijo1366_T_ECOLI_1834_GUAtex | gua [extracellular space] <-> gua [periplasm] | several | - | - | -
ijo1366_T_ECOLI_1836_GUAtpp | gua [periplasm] <-> gua [cytosol] | several | - | - | -
ijo1366_T_ECOLI_1835_GUAt2pp | H+ [periplasm] + gua [periplasm] -> H+ [cytosol] + gua [cytosol] | several | - | - | -
ijo1366_T_ECOLI_1404_2AGPE120tipp | 2agpe120 [periplasm] -> 2-Acyl-sn-glycero-3-phosphoethanolamine (n-C12:0) [cytosol] | several | - | - | -
ijo1366_T_ECOLI_1919_INStex | ins [extracellular space] <-> ins [periplasm] | several | - | - | -
ijo1366_T_ECOLI_1847_INSt2rpp | H+ [periplasm] + ins [periplasm] <-> H+ [cytosol] + ins [cytosol] | several | - | - | -
ijo1366_T_ECOLI_1846_INSt2pp | H+ [periplasm] + ins [periplasm] -> H+ [cytosol] + ins [cytosol] | several | - | - | -
ijo1366_T_ECOLI_1482_DALAtex | ala-D [extracellular space] <-> ala-D [periplasm] | several | - | - | -
ijo1366_T_ECOLI_1483_DALAt2pp | H+ [periplasm] + ala-D [periplasm] -> H+ [cytosol] + D-Alanine [cytosol] | several | - | - | -
ijo1366_T_ECOLI_1882_THYMt3pp | H+ [periplasm] + thym [cytosol] -> H+ [cytosol] + thym [periplasm] | several | - | - | -
ijo1366_T_ECOLI_1492_ALLTNtex | alltn [extracellular space] <-> alltn [periplasm] | several | - | - | -
ijo1366_T_ECOLI_1493_ALLTNt2rpp | H+ [periplasm] + alltn [periplasm] <-> H+ [cytosol] + alltn [cytosol] | several | - | - | -
ijo1366_T_ECOLI_1616_PG180abcpp | H2O [cytosol] + ATP [cytosol] + Phosphatidylglycerol (dioctadecanoyl, n-C18:0) [cytosol] -> ADP [cytosol] + Phosphate [cytosol] + H+ [cytosol] + pg180 [periplasm] | several | - | - | -
ijo1366_T_ECOLI_1771_G3PItex | g3pi [extracellular space] <-> g3pi [periplasm] | several | - | - | -
ijo1366_T_ECOLI_1562_G3PIabcpp | H2O [cytosol] + ATP [cytosol] + g3pi [periplasm] -> ADP [cytosol] + Phosphate [cytosol] + H+ [cytosol] + g3pi [cytosol] | several | - | - | -
ijo1366_T_ECOLI_2038_THMtex | thm [extracellular space] <-> thm [periplasm] | several | - | - | -
ijo1366_T_ECOLI_1635_THMabcpp | H2O [cytosol] + ATP [cytosol] + thm [periplasm] -> ADP [cytosol] + Phosphate [cytosol] + H+ [cytosol] + thm [cytosol] | several | - | - | -
ijo1366_T_ECOLI_1462_ACNAMtex | acnam [extracellular space] <-> acnam [periplasm] | several | - | - | -
ijo1366_T_ECOLI_1463_ACNAMt2pp | H+ [periplasm] + acnam [periplasm] -> H+ [cytosol] + acnam [cytosol] | several | - | - | -
ijo1366_T_ECOLI_1980_NMNtex | nmn [extracellular space] <-> nmn [periplasm] | several | - | - | -
ijo1366_T_ECOLI_1899_NMNt7pp | H2O [cytosol] + nmn [periplasm] -> H+ [cytosol] + ribose-5-phosphate [cytosol] + Nicotinamide [cytosol] | several | - | - | -
ijo1366_T_ECOLI_1981_NMNPtpp | nmn [periplasm] -> Nicotinamide ribonucleotide [cytosol] | several | - | - | -
ijo1366_T_ECOLI_1611_PG120abcpp | H2O [cytosol] + ATP [cytosol] + Phosphatidylglycerol (didodecanoyl, n-C12:0) [cytosol] -> ADP [cytosol] + Phosphate [cytosol] + H+ [cytosol] + pg120 [periplasm] | several | - | - | -
ijo1366_T_ECOLI_2059_UDPGLCURtex | udpglcur [extracellular space] <-> udpglcur [periplasm] | several | - | - | -
T_ECOLI_270_DM_5DRIB | 5'-deoxyribose [cytosol] -> 5'-deoxyribose [extracellular space] | several | - | - | -
ijo1366_T_ECOLI_2072_XYLtex | xyl-D [extracellular space] <-> xyl-D [periplasm] | several | - | - | -
ijo1366_T_ECOLI_1640_XYLabcpp | H2O [cytosol] + ATP [cytosol] + xyl-D [periplasm] -> ADP [cytosol] + Phosphate [cytosol] + H+ [cytosol] + xyl-D [cytosol] | several | - | - | -
ijo1366_T_ECOLI_1894_XYLt2pp | H+ [periplasm] + xyl-D [periplasm] -> H+ [cytosol] + xyl-D [cytosol] | several | - | - | -
ijo1366_T_ECOLI_1411_2AGPG120tipp | 2agpg120 [periplasm] -> 2-Acyl-sn-glycero-3-phosphoglycerol (n-C12:0) [cytosol] | several | - | - | -
ijo1366_T_ECOLI_2004_PHEtex | phe-L [extracellular space] <-> phe-L [periplasm] | several | - | - | -
ijo1366_T_ECOLI_1868_PHEt2rpp | phe-L [periplasm] + H+ [periplasm] <-> L-Phenylalanine [cytosol] + H+ [cytosol] | several | - | - | -
ijo1366_ECOLI_2055_UDCPPtppi_nottransport | udcpp [periplasm] -> Undecaprenylphosphate [cytosol] | several | - | - | -
ijo1366_T_ECOLI_1825_GLYCLTtex | glyclt [extracellular space] <-> glyclt [periplasm] | several | - | - | -
ijo1366_T_ECOLI_1943_MANtex | man [extracellular space] <-> man [periplasm] | several | - | - | -
ijo1366_T_ECOLI_1944_MANptspp | Phosphoenolpyruvate [cytosol] + man [periplasm] -> Pyruvate [cytosol] + man6p [cytosol] | several | - | - | -
ijo1366_T_ECOLI_1698_DDCAtexi | ddca [extracellular space] -> ddca [periplasm] | several | - | - | -
ijo1366_ECOLI_1530_FACOAL120t2pp_nottransport | ATP [cytosol] + CoA [cytosol] + H+ [periplasm] + ddca [periplasm] -> PPi [cytosol] + AMP [cytosol] + H+ [cytosol] + ddcacoa [cytosol] | several | - | - | -
ijo1366_T_ECOLI_1467_ADEtex | ade [extracellular space] <-> ade [periplasm] | several | - | - | -
ijo1366_T_ECOLI_1468_ADEt2rpp | H+ [periplasm] + ade [periplasm] <-> H+ [cytosol] + Adenine [cytosol] | several | - | - | -
ijo1366_T_ECOLI_1733_FE2tex | fe2 [extracellular space] <-> Fe2+ [periplasm] | several | - | - | -
ijo1366_T_ECOLI_1551_FE2abcpp | H2O [cytosol] + ATP [cytosol] + Fe2+ [periplasm] -> ADP [cytosol] + Phosphate [cytosol] + Fe2+ [cytosol] + H+ [cytosol] | several | - | - | -
ijo1366_T_ECOLI_1732_FE2t3pp | Fe2+ [cytosol] + H+ [periplasm] -> Fe2+ [periplasm] + H+ [cytosol] | several | - | - | -
ijo1366_T_ECOLI_1735_FE2t2pp | Fe2+ [periplasm] + H+ [periplasm] -> Fe2+ [cytosol] + H+ [cytosol] | several | - | - | -
ijo1366_T_ECOLI_1734_FE2tpp | Fe2+ [periplasm] -> Fe2+ [cytosol] | several | - | - | -
ijo1366_T_ECOLI_1829_GSNtex | gsn [extracellular space] <-> gsn [periplasm] | several | - | - | -
ijo1366_T_ECOLI_1830_GSNt2pp | H+ [periplasm] + gsn [periplasm] -> H+ [cytosol] + gsn [cytosol] | several | - | - | -
ijo1366_T_ECOLI_2068_XANtex | xan [extracellular space] <-> xan [periplasm] | several | - | - | -
ijo1366_T_ECOLI_1892_XANt2pp | H+ [periplasm] + xan [periplasm] -> H+ [cytosol] + xan [cytosol] | several | - | - | -
ijo1366_T_ECOLI_2069_XANtpp | xan [periplasm] <-> xan [cytosol] | several | - | - | -
ijo1366_T_ECOLI_2054_UACGAMtex | uacgam [extracellular space] <-> uacgam [periplasm] | several | - | - | -
ijo1366_T_ECOLI_1699_DGMPtex | dgmp [extracellular space] <-> dGMP [periplasm] | several | - | - | -
ijo1366_T_ECOLI_1767_G1Ptex | g1p [extracellular space] <-> g1p [periplasm] | several | - | - | -
ijo1366_T_ECOLI_1623_PGP180abcpp | H2O [cytosol] + ATP [cytosol] + Phosphatidylglycerophosphate (dioctadecanoyl, n-C18:0) [cytosol] -> ADP [cytosol] + Phosphate [cytosol] + H+ [cytosol] + pgp180 [periplasm] | several | - | - | -
ijo1366_T_ECOLI_1643_BUTtex | but [extracellular space] <-> but [periplasm] | several | - | - | -
ijo1366_T_ECOLI_1644_BUTt2rpp | H+ [periplasm] + but [periplasm] <-> H+ [cytosol] + but [cytosol] | several | - | - | -
ijo1366_T_ECOLI_1600_PA160abcpp | H2O [cytosol] + ATP [cytosol] + 1,2-dihexadecanoyl-sn-glycerol 3-phosphate [cytosol] -> ADP [cytosol] + Phosphate [cytosol] + H+ [cytosol] + pa160 [periplasm] | several | - | - | -
ijo1366_T_ECOLI_1945_MAN6Ptex | man6p [extracellular space] <-> man6p [periplasm] | several | - | - | -
ijo1366_T_ECOLI_1946_MAN6Pt6_2pp | 2 Phosphate [cytosol] + man6p [periplasm] -> 2 Phosphate [periplasm] + man6p [cytosol] | several | - | - | -
ijo1366_T_ECOLI_2013_PROtex | pro-L [extracellular space] <-> pro-L [periplasm] | several | - | - | -
ijo1366_T_ECOLI_1627_PROabcpp | H2O [cytosol] + ATP [cytosol] + pro-L [periplasm] -> ADP [cytosol] + Phosphate [cytosol] + H+ [cytosol] + L-Proline [cytosol] | several | - | - | -
ijo1366_T_ECOLI_2008_PPAtex | ppa [extracellular space] <-> ppa [periplasm] | several | - | - | -
ijo1366_T_ECOLI_2036_TAURtex | taur [extracellular space] <-> taur [periplasm] | several | - | - | -
ijo1366_T_ECOLI_1634_TAURabcpp | H2O [cytosol] + ATP [cytosol] + taur [periplasm] -> ADP [cytosol] + Phosphate [cytosol] + H+ [cytosol] + taur [cytosol] | several | - | - | -
ijo1366_T_ECOLI_1930_LEUtex | leu-L [extracellular space] <-> leu-L [periplasm] | several | - | - | -
ijo1366_T_ECOLI_1578_LEUabcpp | H2O [cytosol] + ATP [cytosol] + leu-L [periplasm] -> ADP [cytosol] + Phosphate [cytosol] + H+ [cytosol] + L-Leucine [cytosol] | several | - | - | -
ijo1366_T_ECOLI_1854_LEUt2rpp | H+ [periplasm] + leu-L [periplasm] <-> H+ [cytosol] + L-Leucine [cytosol] | several | - | - | -
ijo1366_T_ECOLI_1982_NOtex | no [extracellular space] <-> no [periplasm] | several | - | - | -
ijo1366_T_ECOLI_1983_NOtpp | no [periplasm] <-> no [cytosol] | several | - | - | -
ijo1366_T_ECOLI_1409_2AGPE180tipp | 2agpe180 [periplasm] -> 2-Acyl-sn-glycero-3-phosphoethanolamine (n-C18:0) [cytosol] | several | - | - | -
ijo1366_T_ECOLI_1669_CPGNtonex | H+ [periplasm] + cpgn [extracellular space] -> H+ [cytosol] + cpgn [periplasm] | several | - | - | -
ijo1366_T_ECOLI_1541_CPGNabcpp | H2O [cytosol] + ATP [cytosol] + cpgn [periplasm] -> ADP [cytosol] + Phosphate [cytosol] + H+ [cytosol] + cpgn [cytosol] | several | - | - | -
ijo1366_T_ECOLI_1715_DTMPtex | dtmp [extracellular space] <-> dtmp [periplasm] | several | - | - | -
ECOLI_1720_ENLIPAtex_nottransport | enlipa [periplasm] -> enlipa [extracellular space] | several | - | - | -
ijo1366_T_ECOLI_1484_ALAtex | ala-L [extracellular space] <-> L-Alanine [periplasm] | several | - | - | -
ijo1366_T_ECOLI_1486_ALAt2pp | L-Alanine [periplasm] + H+ [periplasm] -> L-Alanine [cytosol] + H+ [cytosol] | several | - | - | -
ijo1366_T_ECOLI_1485_ALAabcpp | H2O [cytosol] + ATP [cytosol] + L-Alanine [periplasm] -> ADP [cytosol] + Phosphate [cytosol] + L-Alanine [cytosol] + H+ [cytosol] | several | - | - | -
ijo1366_T_ECOLI_1958_MNtex | mn2 [extracellular space] <-> mn2 [periplasm] | several | - | - | -
ijo1366_T_ECOLI_1959_MN2tpp | mn2 [periplasm] -> Manganese [cytosol] | several | - | - | -
ijo1366_T_ECOLI_1861_MN2t3pp | Manganese [cytosol] + H+ [periplasm] -> mn2 [periplasm] + H+ [cytosol] | several | - | - | -
ijo1366_T_ECOLI_1862_MNt2pp | mn2 [periplasm] + H+ [periplasm] -> Manganese [cytosol] + H+ [cytosol] | several | - | - | -
ijo1366_T_ECOLI_1748_FEOXAMtonex | H+ [periplasm] + feoxam [extracellular space] -> H+ [cytosol] + feoxam [periplasm] | several | - | - | -
ijo1366_T_ECOLI_1558_FEOXAMabcpp | H2O [cytosol] + ATP [cytosol] + feoxam [periplasm] -> ADP [cytosol] + Phosphate [cytosol] + H+ [cytosol] + Generic ferrioxamine-Fe-III [cytosol] | several | - | - | -
ijo1366_T_ECOLI_1808_GLUtex | glu-L [extracellular space] <-> glu-L [periplasm] | several | - | - | -
ijo1366_T_ECOLI_1567_GLUabcpp | H2O [cytosol] + ATP [cytosol] + glu-L [periplasm] -> ADP [cytosol] + Phosphate [cytosol] + L-Glutamate [cytosol] + H+ [cytosol] | several | - | - | -
ijo1366_T_ECOLI_1408_2AGPE161tipp | 2agpe161 [periplasm] -> 2-Acyl-sn-glycero-3-phosphoethanolamine (n-C16:1) [cytosol] | several | - | - | -
ijo1366_T_ECOLI_1848_Kt3pp | H+ [periplasm] + K+ [cytosol] -> H+ [cytosol] + k [periplasm] | several | - | - | -
ijo1366_T_ECOLI_1614_PG160abcpp | H2O [cytosol] + ATP [cytosol] + Phosphatidylglycerol (dihexadecanoyl, n-C16:0) [cytosol] -> ADP [cytosol] + Phosphate [cytosol] + H+ [cytosol] + pg160 [periplasm] | several | - | - | -
ijo1366_T_ECOLI_1999_PACALDtex | pacald [extracellular space] <-> pacald [periplasm] | several | - | - | -
ijo1366_T_ECOLI_1867_PACALDt2rpp | H+ [periplasm] + pacald [periplasm] <-> H+ [cytosol] + pacald [cytosol] | several | - | - | -
ijo1366_T_ECOLI_1478_AKGtex | akg [extracellular space] <-> akg [periplasm] | several | - | - | -
ijo1366_T_ECOLI_1479_AKGt2rpp | akg [periplasm] + H+ [periplasm] <-> 2-Oxoglutarate [cytosol] + H+ [cytosol] | several | - | - | -
ijo1366_T_ECOLI_1605_PE140abcpp | H2O [cytosol] + ATP [cytosol] + Phosphatidylethanolamine (ditetradecanoyl, n-C14:0) [cytosol] -> ADP [cytosol] + Phosphate [cytosol] + H+ [cytosol] + pe140 [periplasm] | several | - | - | -
ijo1366_T_ECOLI_1446_ACtex | ac [extracellular space] <-> ac [periplasm] | several | - | - | -
ijo1366_T_ECOLI_2021_RMNtex | rmn [extracellular space] <-> rmn [periplasm] | several | - | - | -
ijo1366_T_ECOLI_1875_RMNtpp | H+ [periplasm] + rmn [periplasm] -> H+ [cytosol] + rmn [cytosol] | several | - | - | -
ijo1366_T_ECOLI_1736_FE3tex | fe3 [extracellular space] <-> fe3 [periplasm] | several | - | - | -
ijo1366_T_ECOLI_1552_FE3abcpp | H2O [cytosol] + ATP [cytosol] + fe3 [periplasm] -> ADP [cytosol] + Phosphate [cytosol] + H+ [cytosol] + fe3 [cytosol] | several | - | - | -
ijo1366_T_ECOLI_1488_ALAALAtex | alaala [extracellular space] <-> alaala [periplasm] | several | - | - | -
ijo1366_T_ECOLI_1489_ALAALAabcpp | H2O [cytosol] + ATP [cytosol] + alaala [periplasm] -> ADP [cytosol] + Phosphate [cytosol] + H+ [cytosol] + alaala [cytosol] | several | - | - | -
ijo1366_T_ECOLI_1960_MNLtex | mnl [extracellular space] <-> mnl [periplasm] | several | - | - | -
ijo1366_T_ECOLI_1961_MNLptspp | Phosphoenolpyruvate [cytosol] + mnl [periplasm] -> Pyruvate [cytosol] + mnl1p [cytosol] | several | - | - | -
ijo1366_T_ECOLI_1661_CO2tex | co2 [extracellular space] <-> co2 [periplasm] | several | - | - | -
ijo1366_T_ECOLI_1399_23CUMPtex | 23cump [extracellular space] <-> 23cump [periplasm] | several | - | - | -
ijo1366_ECOLI_1498_AGM4Pt2pp_nottransport | H+ [periplasm] + anhgm4p [periplasm] -> H+ [cytosol] + anhgm4p [cytosol] | several | - | - | -
ijo1366_T_ECOLI_1694_DCAtex | dca [extracellular space] <-> dca [periplasm] | several | - | - | -
ijo1366_ECOLI_1529_FACOAL100t2pp_nottransport | ATP [cytosol] + CoA [cytosol] + H+ [periplasm] + dca [periplasm] -> PPi [cytosol] + AMP [cytosol] + H+ [cytosol] + Decanoyl-CoA [cytosol] | several | - | - | -
ijo1366_T_ECOLI_1454_ACGAL1Ptex | acgal1p [extracellular space] <-> acgal1p [periplasm] | several | - | - | -
ijo1366_T_ECOLI_1768_G3PCtex | g3pc [extracellular space] <-> g3pc [periplasm] | several | - | - | -
ijo1366_T_ECOLI_1559_G3PCabcpp | H2O [cytosol] + ATP [cytosol] + g3pc [periplasm] -> ADP [cytosol] + Phosphate [cytosol] + H+ [cytosol] + g3pc [cytosol] | several | - | - | -
ijo1366_T_ECOLI_1500_ARBtex | arab-L [extracellular space] <-> arab-L [periplasm] | several | - | - | -
ijo1366_T_ECOLI_1502_ARBt2rpp | H+ [periplasm] + arab-L [periplasm] <-> H+ [cytosol] + arab-L [cytosol] | several | - | - | -
ijo1366_T_ECOLI_1499_ARBt3ipp | H+ [periplasm] + arab-L [cytosol] -> H+ [cytosol] + arab-L [periplasm] | several | - | - | -
ijo1366_T_ECOLI_1501_ARBabcpp | H2O [cytosol] + ATP [cytosol] + arab-L [periplasm] -> ADP [cytosol] + Phosphate [cytosol] + H+ [cytosol] + arab-L [cytosol] | several | - | - | -
T_ECOLI_1503_ARBTNtonex | H+ [periplasm] + arbtn [extracellular space] -> H+ [cytosol] + arbtn [periplasm] | several | - | - | -
T_ECOLI_1504_ARBTNabcpp | H2O [cytosol] + ATP [cytosol] + arbtn [periplasm] -> ADP [cytosol] + Phosphate [cytosol] + H+ [cytosol] + arbtn [cytosol] | several | - | - | -
ijo1366_T_ECOLI_1449_ACACtex | acac [extracellular space] <-> acac [periplasm] | several | - | - | -
ijo1366_T_ECOLI_1450_ACACt2pp | H+ [periplasm] + acac [periplasm] <-> H+ [cytosol] + acac [cytosol] | several | - | - | -
ijo1366_T_ECOLI_1601_PA161abcpp | H2O [cytosol] + ATP [cytosol] + 1,2-dihexadec-9-enoyl-sn-glycerol 3-phosphate [cytosol] -> ADP [cytosol] + Phosphate [cytosol] + H+ [cytosol] + pa161 [periplasm] | several | - | - | -
ijo1366_T_ECOLI_1518_ASPtex | asp-L [extracellular space] <-> asp-L [periplasm] | several | - | - | -
ijo1366_T_ECOLI_1520_ASPt2_3pp | asp-L [periplasm] + 3 H+ [periplasm] -> L-Aspartate [cytosol] + 3 H+ [cytosol] | several | - | - | -
ijo1366_ASPt2pp_copy2 | asp-L [periplasm] + H+ [periplasm] <-> L-Aspartate [cytosol] + H+ [cytosol] | several | - | - | -
ijo1366_T_ECOLI_1522_ASPt2pp | asp-L [periplasm] + H+ [periplasm] -> L-Aspartate [cytosol] + H+ [cytosol] | several | - | - | -
ijo1366_T_ECOLI_1519_ASPt2_2pp | asp-L [periplasm] + 2 H+ [periplasm] -> L-Aspartate [cytosol] + 2 H+ [cytosol] | several | - | - | -
ijo1366_T_ECOLI_1521_ASPabcpp | H2O [cytosol] + ATP [cytosol] + asp-L [periplasm] -> ADP [cytosol] + Phosphate [cytosol] + L-Aspartate [cytosol] + H+ [cytosol] | several | - | - | -
T_ECOLI_1953_METSOX1tex | metsox-S-L [extracellular space] <-> metsox-S-L [periplasm] | several | - | - | -
T_ECOLI_1590_METSOX1abcpp | H2O [cytosol] + ATP [cytosol] + metsox-S-L [periplasm] -> ADP [cytosol] + Phosphate [cytosol] + H+ [cytosol] + metsox-S-L [cytosol] | several | - | - | -
ijo1366_T_ECOLI_1620_PGP141abcpp | H2O [cytosol] + ATP [cytosol] + Phosphatidylglycerophosphate (ditetradec-7-enoyl, n-C14:1) [cytosol] -> ADP [cytosol] + Phosphate [cytosol] + H+ [cytosol] + pgp141 [periplasm] | several | - | - | -
ijo1366_T_ECOLI_1923_D_LACtex | D-Lactate [extracellular space] <-> lac-D [periplasm] | several | - | - | -
ijo1366_T_ECOLI_1850_D_LACt2pp | H+ [periplasm] + lac-D [periplasm] <-> H+ [cytosol] + lac-D [cytosol] | several | - | - | -
ijo1366_T_ECOLI_1431_34dhpactex | 34dhpac [extracellular space] <-> 34dhpac [periplasm] | several | - | - | -
ijo1366_T_ECOLI_1679_CUtex | cu [extracellular space] <-> cu [periplasm] | several | - | - | -
ijo1366_T_ECOLI_1386_12DGR180tipp | 12dgr180 [periplasm] -> 1,2-Diacyl-sn-glycerol (dioctadecanoyl, n-C18:0) [cytosol] | several | - | - | -
ijo1366_T_ECOLI_1405_2AGPE140tipp | 2agpe140 [periplasm] -> 2-Acyl-sn-glycero-3-phosphoethanolamine (n-C14:0) [cytosol] | several | - | - | -
ijo1366_T_ECOLI_1645_BUTSO3tex | butso3 [extracellular space] <-> butso3 [periplasm] | several | - | - | -
ijo1366_T_ECOLI_1523_BUTSO3abcpp | H2O [cytosol] + ATP [cytosol] + butso3 [periplasm] -> ADP [cytosol] + Phosphate [cytosol] + H+ [cytosol] + Butanesulfonate [cytosol] | several | - | - | -
ijo1366_T_ECOLI_1716_DUMPtex | dump [extracellular space] <-> dump [periplasm] | several | - | - | -
ijo1366_T_ECOLI_1993_OCDCAtexi | ocdca [extracellular space] -> ocdca [periplasm] | several | - | - | -
ijo1366_ECOLI_1534_FACOAL180t2pp_nottransport | ATP [cytosol] + CoA [cytosol] + H+ [periplasm] + ocdca [periplasm] -> PPi [cytosol] + AMP [cytosol] + H+ [cytosol] + stcoa [cytosol] | several | - | - | -
ijo1366_T_ECOLI_2042_THMDtex | thymd [extracellular space] <-> thymd [periplasm] | several | - | - | -
ijo1366_T_ECOLI_1883_THMDt2pp | H+ [periplasm] + thymd [periplasm] -> H+ [cytosol] + thymd [cytosol] | several | - | - | -
ijo1366_T_ECOLI_1884_THMDt2rpp | H+ [periplasm] + thymd [periplasm] <-> H+ [cytosol] + thymd [cytosol] | several | - | - | -
3-hydroxypropionate transport via diffusion (extracellular to periplasm) | 3-Hydroxypropanoate; C01013 [extracellular space] <-> 3-Hydroxypropanoate; C01013 [periplasm] | several | - | - | -
3-hydroxypropionate transport via proton symport (periplasm) | H+ [cytosol] + 3hpp [cytosol] -> 3-Hydroxypropanoate; C01013 [periplasm] + H+ [periplasm] | several | - | - | -
5-Methylthio-D-ribose transport via proton diffusion (extracellular to periplasm) | 5-Methylthio-D-ribose; C03089 [extracellular space] <-> 5-Methylthio-D-ribose; C03089 [periplasm] | several | - | - | -
5-Methylthio-D-ribose transport via proton symport (periplasm) | H+ [cytosol] + 5mtr [cytosol] -> 5-Methylthio-D-ribose; C03089 [periplasm] + H+ [periplasm] | several | - | - | -
Arabinose modified core oligosaccharide lipid A transport via ABC system (periplasm to extracellular) | H2O [cytosol] + ATP [cytosol] + acolipa [periplasm] -> ADP [cytosol] + Phosphate [cytosol] + H+ [cytosol] + acolipa [extracellular space] | several | - | - | -
Aerobactin transport via ton system (extracellular) | H+ [periplasm] + Aerobactin [extracellular space] -> H+ [cytosol] + Aerobactin [periplasm] | several | - | - | -
Aerobactin transport via ABC system (periplasm) | H2O [cytosol] + ATP [cytosol] + Aerobactin [periplasm] -> ADP [cytosol] + Phosphate [cytosol] + H+ [cytosol] + Aerobactin [cytosol] | several | - | - | -
Arbutin transport via diffusion (extracellular to periplasm) | Arbutin; C06186 [extracellular space] -> Arbutin; C06186 [periplasm] | several | - | - | -
Arbutin transport via PEP:Pyr PTS (periplasm) | Phosphoenolpyruvate [cytosol] + Arbutin; C06186 [periplasm] -> Pyruvate [cytosol] + arbt6p [cytosol] | several | - | - | -
Biotin transport via diffusion (extracellular to periplasm) | Biotin; C00120 [extracellular space] <-> Biotin; C00120 [periplasm] | several | - | - | -
Biotin transport via proton symport (periplasm) | H+ [periplasm] + Biotin; C00120 [periplasm] -> H+ [cytosol] + btn [cytosol] | several | - | - | -
Chitobiose transport via diffusion (extracellular to periplasm) | N,N'-diacetylchitobiose; C01674 [extracellular space] <-> N,N'-diacetylchitobiose; C01674 [periplasm] | several | - | - | -
Chitobiose transport via PEP:Pyr PTS (periplasm) | Phosphoenolpyruvate [cytosol] + N,N'-diacetylchitobiose; C01674 [periplasm] -> Pyruvate [cytosol] + Diacetylchitobiose-6-phosphate [cytosol] | several | - | - | -
Chloride (Cl-1) transport via diffusion (extracellular to periplasm) | Chloride; C00698 [extracellular space] <-> Chloride; C00698 [periplasm] | several | - | - | -
Chloride transport out via proton antiport (2:1) (periplasm) | H+ [cytosol] + 2 Chloride; C00698 [periplasm] -> H+ [periplasm] + 2 cl [cytosol] | several | - | - | -
Core oligosaccharide lipid A diphosphate transport via ABC system (periplasm to extracellular) | H2O [cytosol] + ATP [cytosol] + Core oligosaccharide lipid A diphosphate [periplasm] -> ADP [cytosol] + Phosphate [cytosol] + H+ [cytosol] + Core oligosaccharide lipid A diphosphate [extracellular space] | several | - | - | -
Enterobacterial common antigen (x4) core oligosaccharide lipid A transport via ABC system (periplasm to extracellular) | H2O [cytosol] + ATP [cytosol] + eca4colipa [periplasm] -> ADP [cytosol] + Phosphate [cytosol] + H+ [cytosol] + eca4colipa [extracellular space] | several | - | - | -
Phosphoethanolamine lipid A transport via ABC system (periplasm to extracellular) | H2O [cytosol] + ATP [cytosol] + enlipa [periplasm] -> ADP [cytosol] + Phosphate [cytosol] + H+ [cytosol] + enlipa [extracellular space] | several | - | - | -
Fe(III)hydroxamate unloaded secretion | H+ [periplasm] + fe3hox-un [cytosol] -> H+ [cytosol] + fe3hox-un [periplasm] | several | - | - | -
Ferrichrome (minus Fe) secretion (to periplasm) | H+ [periplasm] + fecrm-un [cytosol] -> H+ [cytosol] + fecrm-un [periplasm] | several | - | - | -
Ferroxamine (minus Fe3) secretion (to periplasm) | H+ [periplasm] + feoxam-un [cytosol] -> H+ [cytosol] + feoxam-un [periplasm] | several | - | - | -
L-galactonate transport via diffusion (extracellular to periplasm) | L-Galactonate; C15930 [extracellular space] <-> L-Galactonate; C15930 [periplasm] | several | - | - | -
L-galactonate transport via proton symport (periplasm) | H+ [periplasm] + L-Galactonate; C15930 [periplasm] -> H+ [cytosol] + galctn-L [cytosol] | several | - | - | -
L-alanyl-D-glutamate transport via diffusion (extracellular to periplasm) | L-alanine-D-glutamate [extracellular space] <-> L-alanine-D-glutamate [periplasm] | several | - | - | -
L-alanyl-D-glutamate transport in via proton symport (periplasm) | H+ [periplasm] + L-alanine-D-glutamate [periplasm] -> H+ [cytosol] + L-alanine-D-glutamate [cytosol] | several | - | - | -
L-alanyl-L-glutamate transport via diffusion (extracellular to periplasm) | L-alanine-L-glutamate [extracellular space] <-> L-alanine-L-glutamate [periplasm] | several | - | - | -
L-alanyl-L-glutamate transport in via proton symport (periplasm) | H+ [periplasm] + L-alanine-L-glutamate [periplasm] -> H+ [cytosol] + L-alanine-L-glutamate [cytosol] | several | - | - | -
Lipoate transport via diffusion (extracellular to periplasm) | Lipoate; C00725 [extracellular space] <-> Lipoate; C00725 [periplasm] | several | - | - | -
Lipoate transport via proton symport (periplasm) | H+ [periplasm] + Lipoate; C00725 [periplasm] -> H+ [cytosol] + lipoate [cytosol] | several | - | - | -
Methanol transport via diffusion (extracellular to periplasm) | Methanol; C00132 [extracellular space] <-> Methanol; C00132 [periplasm] | several | - | - | -
Methanol reversible transport via diffusion (periplasm) | Methanol; C00132 [periplasm] <-> meoh [cytosol] | several | - | - | -
L-methionine S-oxide diffusion (extracellular) | metsox_S__L_e; L-Methionine Sulfoxide [extracellular space] <-> metsox_S__L_p; L-Methionine Sulfoxide [periplasm] | several | - | - | -
L-methionine S-oxide transport via ABC system (periplasm) | H2O [cytosol] + ATP [cytosol] + metsox_S__L_p; L-Methionine Sulfoxide [periplasm] -> ADP [cytosol] + Phosphate [cytosol] + H+ [cytosol] + metsox-S-L [cytosol] | several | - | - | -
Murein polymerizing transglycosylase | 2 uaagmda [cytosol] -> 2 H+ [cytosol] + 2 udcpdp [cytosol] + murein5p5p [periplasm] | several | - | - | -
Pyridoxamine transport via diffusion (extracellular) | Pyridoxamine; C00534 [extracellular space] <-> Pyridoxamine; C00534 [periplasm] | several | - | - | -
Pyridoxamine import | Pyridoxamine; C00534 [periplasm] -> pydam [cytosol] | several | - | - | -
Pyridoxine transport via diffusion (extracellular) | Pyridoxine; C00314 [extracellular space] <-> Pyridoxine; C00314 [periplasm] | several | - | - | -
Pyridoxine import | Pyridoxine; C00314 [periplasm] -> pydxn [cytosol] | several | - | - | -
Pyridoxal transport via diffusion (extracellular) | Pyridoxal; C00250 [extracellular space] <-> Pyridoxal; C00250 [periplasm] | several | - | - | -
Pyridoxal import | Pyridoxal; C00250 [periplasm] -> pydx [cytosol] | several | - | - | -
Quinate transport via diffusion (extracellular to periplasm) | Quinate; C00296 [extracellular space] <-> Quinate; C00296 [periplasm] | several | - | - | -
Quinate transport (periplasm) | Quinate; C00296 [periplasm] <-> quin [cytosol] | several | - | - | -
D-tartrate transport via diffusion (extracellular to periplasm) | D-tartrate; C02107 [extracellular space] <-> D-tartrate; C02107 [periplasm] | several | - | - | -
D-tartrate transport via proton symport (3 H) (periplasm) | 3 H+ [periplasm] + D-tartrate; C02107 [periplasm] -> 3 H+ [cytosol] + tartr-D [cytosol] | several | - | - | -
ijo1366_T_ECOLI_1526_CD2abcpp | H2O [cytosol] + ATP [cytosol] + cd2 [cytosol] -> ADP [cytosol] + Phosphate [cytosol] + H+ [cytosol] + cd2 [periplasm] | several | - | - | -
ijo1366_T_ECOLI_1653_CD2tpp | cd2 [periplasm] -> cd2 [cytosol] | several | - | - | -
ijo1366_T_ECOLI_1651_CD2t3pp | H+ [periplasm] + cd2 [cytosol] -> H+ [cytosol] + cd2 [periplasm] | several | - | - | -
ijo1366_T_ECOLI_1672_CRNt8pp | crn [periplasm] + crn-D [cytosol] -> crn [cytosol] + crn-D [periplasm] | several | - | - | -
ijo1366_T_ECOLI_1542_CRNDabcpp | H2O [cytosol] + ATP [cytosol] + crn-D [periplasm] -> ADP [cytosol] + Phosphate [cytosol] + H+ [cytosol] + crn-D [cytosol] | several | - | - | -
ijo1366_T_ECOLI_1670_CRNDt2rpp | H+ [periplasm] + crn-D [periplasm] <-> H+ [cytosol] + crn-D [cytosol] | several | - | - | -
Chloramphenicol transport via diffusion (extracellular to periplasm) | Chloramphenicol; C00918 [extracellular space] <-> Chloramphenicol; C00918 [periplasm] | several | - | - | -
Chloramphenicol transport via TolC system | H+ [periplasm] + Chloramphenicol; C00918 [periplasm] -> H+ [cytosol] + Chloramphenicol; C00918 [extracellular space] | several | - | - | -
Doxorubicin transport via diffusion (extracellular to periplasm) | Doxorubicin; C01661 [extracellular space] <-> Doxorubicin; C01661 [periplasm] | several | - | - | -
Doxorubicin transport via TolC system | H+ [periplasm] + Doxorubicin; C01661 [periplasm] -> H+ [cytosol] + Doxorubicin; C01661 [extracellular space] | several | - | - | -
Fusidic acid transport via diffusion (extracellular to periplasm) | Fusidic acid; C06694 [extracellular space] <-> Fusidic acid; C06694 [periplasm] | several | - | - | -
Fusidic acid transport via TolC system | H+ [periplasm] + Fusidic acid; C06694 [periplasm] -> H+ [cytosol] + Fusidic acid; C06694 [extracellular space] | several | - | - | -
Minocycline transport via diffusion (extracellular to periplasm) | Minocycline; C07225 [extracellular space] <-> Minocycline; C07225 [periplasm] | several | - | - | -
Minocycline transport via TolC system | H+ [periplasm] + Minocycline; C07225 [periplasm] -> H+ [cytosol] + Minocycline; C07225 [extracellular space] | several | - | - | -
Novobiocin transport via diffusion (extracellular to periplasm) | Novobiocin; C05080 [extracellular space] <-> Novobiocin; C05080 [periplasm] | several | - | - | -
Novobiocin transport via TolC system | H+ [periplasm] + Novobiocin; C05080 [periplasm] -> H+ [cytosol] + Novobiocin; C05080 [extracellular space] | several | - | - | -
Rifampin transport via diffusion (extracellular to periplasm) | Rifampin; C06688 [extracellular space] <-> Rifampin; C06688 [periplasm] | several | - | - | -
Rifampin transport via TolC system | H+ [periplasm] + Rifampin; C06688 [periplasm] -> H+ [cytosol] + Rifampin; C06688 [extracellular space] | several | - | - | -
Tetracycline transport via diffusion (extracellular to periplasm) | Tetracycline; C06570 [extracellular space] <-> Tetracycline; C06570 [periplasm] | several | - | - | -
Tetracycline transport via TolC system | H+ [periplasm] + Tetracycline; C06570 [periplasm] -> H+ [cytosol] + Tetracycline; C06570 [extracellular space] | several | - | - | -